Valine, leucine and isoleucine degradation in Bacillus selenitireducens (strain ATCC 700615 / DSM 15326 / MLS10)
Subsystem of Path2Models BMID000000140534, a genome-scale metabolic model of Bacillus selenitireducens (strain ATCC 700615 / DSM 15326 / MLS10). It holds 25 reactions and 38 genes.
The model assigns no subsystems; reactions are grouped by the KEGG pathway of their KEGG reaction, so a group may be only a fragment of its pathway. Arrows are two-way because the pipeline did not curate directions.

1. Acetyl-CoA:acetyl-CoA C-acetyltransferase, EC 2.3.1.16, 2.3.1.9
   CoA + acetoacetyl-CoA(4-) <-> 2 acetyl-CoA(4-)  (intracellular)
   Genes: Bsel_3191

2. acetyl-CoA:propanoyl-CoA 2-C-acetyltransferase, EC 2.3.1.16, 2.3.1.9
   CoA + 2-methylacetoacetyl-CoA(4-) <-> acetyl-CoA(4-) + propionyl-CoA(4-)  (intracellular)
   Genes: Bsel_1141

3. Propanoyl-CoA:carbon-dioxide ligase (ADP-forming), EC 6.4.1.3
   H(+) + (S)-methylmalonyl-CoA(5-) + ADP + phosphate <-> ATP + bicarbonate + propionyl-CoA(4-)  (intracellular)
   Genes: Bsel_2244

4. (R)-Methylmalonyl-CoA CoA-carbonylmutase, EC 5.4.99.2
   succinyl-CoA(5-) <-> (R)-methylmalonyl-CoA(5-)  (intracellular)
   Genes: Bsel_2245 or Bsel_2246 or Bsel_3186

5. R07601, EC 1.2.4.4
   2 H(+) + 4-methyl-2-oxopentanoate + Thiamine diphosphate <-> CO(2) + 3-Methyl-1-hydroxybutyl-TPP  (intracellular)
   Genes: Bsel_2252 or Bsel_2253

6. R07602, EC 1.2.4.4
   H(+) + [Dihydrolipoyllysine-residue (2-methylpropanoyl)transferase] S-(3-methylbutanoyl)dihydrolipoyllysine + Thiamine diphosphate <-> 3-Methyl-1-hydroxybutyl-TPP + Enzyme N6-(lipoyl)lysine  (intracellular)
   Genes: Bsel_2252 or Bsel_2253

7. enzyme N6-(dihydrolipoyl)lysine:NAD+ oxidoreductase, EC 1.8.1.4
   H(+) + NADH(2-) + Enzyme N6-(lipoyl)lysine <-> dihydrolipoylprotein + NAD(+)  (intracellular)
   Genes: Bsel_1605 or Bsel_2254 or Bsel_1816 or Bsel_1817 or Bsel_2044 or Bsel_2045 or Bsel_2157 or Bsel_2158 or Bsel_2159 or Bsel_2160 or Bsel_2251 or Bsel_2252 or Bsel_2253 or Bsel_0600 or Bsel_0601 or Bsel_0602 or Bsel_1602 or Bsel_1603 or Bsel_1604 or Bsel_1899 or Bsel_1900

8. (S)-2-methylbutanoyl-CoA:enzyme N6-(dihydrolipoyl)lysine S-(2-methylbutanoyl)transferase, EC 2.3.1.168
   dihydrolipoylprotein + 2-methylbutanoyl-CoA <-> CoA + [Dihydrolipoyllysine-residue (2-methylpropanoyl)transferase] S-(2-methylbutanoyl)dihydrolipoyllysine  (intracellular)
   Genes: Bsel_2251 or Bsel_1605 or Bsel_2252 or Bsel_2253 or Bsel_2254

9. R07604, EC 1.2.4.4
   H(+) + [Dihydrolipoyllysine-residue (2-methylpropanoyl)transferase] S-(2-methylbutanoyl)dihydrolipoyllysine + Thiamine diphosphate <-> 2-Methyl-1-hydroxybutyl-TPP + Enzyme N6-(lipoyl)lysine  (intracellular)
   Genes: Bsel_2252 or Bsel_2253 or Bsel_1605 or Bsel_2251 or Bsel_2254

10. R07603, EC 1.2.4.4
   2 H(+) + (S)-3-methyl-2-oxovalerate + Thiamine diphosphate <-> CO(2) + 2-Methyl-1-hydroxybutyl-TPP  (intracellular)
   Genes: Bsel_2252 or Bsel_2253 or Bsel_1605 or Bsel_2251 or Bsel_2254

11. R07599, EC 1.2.4.4
   2 H(+) + 3-methyl-2-oxobutanoate + Thiamine diphosphate <-> CO(2) + 2-Methyl-1-hydroxypropyl-TPP  (intracellular)
   Genes: Bsel_2252 or Bsel_2253

12. R07600, EC 1.2.4.4
   H(+) + [Dihydrolipoyllysine-residue (2-methylpropanoyl)transferase] S-(2-methylpropanoyl)dihydrolipoyllysine + Thiamine diphosphate <-> 2-Methyl-1-hydroxypropyl-TPP + Enzyme N6-(lipoyl)lysine  (intracellular)
   Genes: Bsel_2252 or Bsel_2253

13. 3-methyl-2-oxobutanoate:ferredoxin oxidoreductase (decarboxylating;CoA-2-methylpropanoylating), EC 1.2.7.7
   H(+) + CO(2) + reduced ferredoxin + isobutyryl-CoA <-> CoA + oxidized ferredoxin + 3-methyl-2-oxobutanoate  (intracellular)
   Genes: MetaCyc_GHLG_1964_MONOMER or MetaCyc_GHLG_2222_MONOMER

14. L-Valine:2-oxoglutarate aminotransferase, EC 2.6.1.42, 2.6.1.6
   3-methyl-2-oxobutanoate + L-glutamate <-> L-valine zwitterion + 2-oxoglutarate  (intracellular)
   Genes: Bsel_1960 or Bsel_2527 or Bsel_2256 or MetaCyc_GHLG_2025_MONOMER or MetaCyc_GHLG_2598_MONOMER

15. L-Isoleucine:2-oxoglutarate aminotransferase, EC 2.6.1.42, 2.6.1.67
   2-oxoglutarate + L-isoleucine zwitterion <-> (S)-3-methyl-2-oxovalerate + L-glutamate  (intracellular)
   Genes: Bsel_1960 or Bsel_2527 or Bsel_2256 or MetaCyc_GHLG_2025_MONOMER or MetaCyc_GHLG_2598_MONOMER

16. L-Isoleucine:oxygen oxidoreductase (deaminating), EC 1.4.3.2
   H2O + L-isoleucine zwitterion + dioxygen <-> NH4(+) + hydrogen peroxide + (S)-3-methyl-2-oxovalerate  (intracellular)
   Genes: Bsel_1960 or Bsel_2527

17. (3R)-beta-leucine:NAD+ oxidoreductase(deaminating), EC 1.4.1.9
   H2O + (3R)-beta-leucine zwitterion + NAD(+) <-> H(+) + NADH(2-) + NH4(+) + 3-oxo-4-methylpentanoate  (intracellular)
   Genes: Bsel_2256

18. L-leucine:NAD+ oxidoreductase (deaminating), EC 1.4.1.9
   H(+) + NADH(2-) + NH4(+) + 4-methyl-2-oxopentanoate <-> L-leucine zwitterion + H2O + NAD(+)  (intracellular)
   Genes: Bsel_2256 or Bsel_1960 or Bsel_2527

19. L-Leucine:2-oxoglutarate aminotransferase, EC 2.6.1.42, 2.6.1.6, 2.6.1.67
   4-methyl-2-oxopentanoate + L-glutamate <-> L-leucine zwitterion + 2-oxoglutarate  (intracellular)
   Genes: Bsel_1960 or Bsel_2527 or Bsel_2256 or MetaCyc_GHLG_2025_MONOMER or MetaCyc_GHLG_2598_MONOMER

20. L-3-amino-isobutanoate:2-oxoglutarate aminotransferase, EC 2.6.1.22
   2-oxoglutarate + (S)-3-aminoisobutyric acid zwitterion <-> L-glutamate + (S)-methylmalonate semialdehyde  (intracellular)
   Genes: MetaCyc_GHLG_2032_MONOMER

21. (S)-Methylmalonate semialdehyde:NAD+ oxidoreductase, EC 1.2.1.3
   H2O + NAD(+) + (S)-methylmalonate semialdehyde <-> 2 H(+) + NADH(2-) + methylmalonate(2-)  (intracellular)
   Genes: Bsel_2781

22. 3-Hydroxy-2-methylpropanoate:NAD+ oxidoreductase, EC 1.1.1.31, 1.1.1.35
   3-hydroxy-2-isobutyrate + NAD(+) <-> H(+) + NADH(2-) + (S)-methylmalonate semialdehyde  (intracellular)
   Genes: Bsel_3236 or MetaCyc_GHLG_3325_MONOMER

23. L-Valine:NAD+ oxidoreductase(deaminating), EC 1.4.1.23, 1.4.1.9
   H(+) + NADH(2-) + NH4(+) + 3-methyl-2-oxobutanoate <-> L-valine zwitterion + H2O + NAD(+)  (intracellular)
   Genes: Bsel_2256 or Bsel_1960 or Bsel_2527

24. 2-methylpropanoyl-CoA:enzyme N6-(dihydrolipoyl)lysine S-(2-methylpropanoyl)transferase, EC 2.3.1.168
   dihydrolipoylprotein + isobutyryl-CoA <-> CoA + [Dihydrolipoyllysine-residue (2-methylpropanoyl)transferase] S-(2-methylpropanoyl)dihydrolipoyllysine  (intracellular)
   Genes: Bsel_2251

25. 3-methylbutanoyl-CoA:enzyme N6-(dihydrolipoyl)lysine S-(3-methylbutanoyl)transferase, EC 2.3.1.168
   dihydrolipoylprotein + isovaleryl-CoA <-> CoA + [Dihydrolipoyllysine-residue (2-methylpropanoyl)transferase] S-(3-methylbutanoyl)dihydrolipoyllysine  (intracellular)
   Genes: Bsel_2251